Lactobacillus crispatus strain UMNLC4 (Tjmoutinho/Lactobacillus): Glycine, serine and threonine metabolism
Organism: Lactobacillus crispatus
15 reactions and 13 genes.
The model file names no subsystems; reactions are grouped by the subsystem or pathway that their identifiers have in BiGG, VMH, KEGG or MetaCyc, so a group may be only a fragment of its pathway.

1. ATP:L-aspartate 4-phosphotransferase, EC 2.7.2.4
   ATP + L-Aspartate ⇌ ADP + 4-Phospho-L-aspartate  (cytosol)
   Genes: 47770__SBML_DOTESBML_DOT__peg_._1764 or 47770__SBML_DOTESBML_DOT__peg_._732

2. L-Aspartate-4-semialdehyde:NADP+ oxidoreductase (phosphorylating), EC 1.2.1.11
   NADPH + H+ + 4-Phospho-L-aspartate → NADP + Phosphate + L-Aspartate4-semialdehyde  (cytosol)
   Genes: 47770__SBML_DOTESBML_DOT__peg_._725 or 47770__SBML_DOTESBML_DOT__peg_._725

3. L-Homoserine:NAD+ oxidoreductase, EC 1.1.1.3
   NAD + L-Homoserine ⇌ NADH + H+ + L-Aspartate4-semialdehyde  (cytosol)
   Genes: 47770__SBML_DOTESBML_DOT__peg_._1762 or 47770__SBML_DOTESBML_DOT__peg_._1762

4. L-Homoserine:NADP+ oxidoreductase, EC 1.1.1.3
   NADP + L-Homoserine ⇌ NADPH + H+ + L-Aspartate4-semialdehyde  (cytosol)
   Genes: 47770__SBML_DOTESBML_DOT__peg_._1762 or 47770__SBML_DOTESBML_DOT__peg_._1762

5. ATP:(R)-glycerate 3-phosphotransferase, EC 2.7.1.31
   ATP + Glycerate ⇌ ADP + H+ + 3-Phosphoglycerate  (cytosol)
   Genes: 47770__SBML_DOTESBML_DOT__peg_._1619 or 47770__SBML_DOTESBML_DOT__peg_._389

6. 5,10-Methylenetetrahydrofolate:glycine hydroxymethyltransferase, EC 2.1.2.1
   H2O + Glycine + 5-10-Methylenetetrahydrofolate ⇌ L-Serine + Tetrahydrofolate  (cytosol)
   Genes: 47770__SBML_DOTESBML_DOT__peg_._157

7. L-serine ammonia-lyase, EC 4.2.1.13, 4.3.1.17, 4.3.1.19
   L-Serine → NH3 + Pyruvate  (cytosol)
   Genes: 47770__SBML_DOTESBML_DOT__peg_._1125 and 47770__SBML_DOTESBML_DOT__peg_._1126

8. D-Glycerate:NADP+ 2-oxidoreductase, EC 1.1.1.79, 1.1.1.81
   NADP + Glycerate ⇌ NADPH + H+ + Hydroxypyruvate  (cytosol)
   Genes: 47770__SBML_DOTESBML_DOT__peg_._540 or 47770__SBML_DOTESBML_DOT__peg_._540

9. D-Glycerate:NAD+ 2-oxidoreductase, EC 1.1.1.26, 1.1.1.29, 1.1.1.81
   NAD + Glycerate ⇌ NADH + H+ + Hydroxypyruvate  (cytosol)
   Genes: 47770__SBML_DOTESBML_DOT__peg_._540 or 47770__SBML_DOTESBML_DOT__peg_._540 or 47770__SBML_DOTESBML_DOT__peg_._540

10. ATP:L-homoserine O-phosphotransferase, EC 2.7.1.39
   ATP + L-Homoserine ⇌ ADP + H+ + O-Phospho-L-homoserine  (cytosol)
   Genes: 47770__SBML_DOTESBML_DOT__peg_._1761

11. O-phospho-L-homoserine phosphate-lyase (adding water;L-threonine-forming), EC 4.2.3.1, 4.2.99.2
   H2O + O-Phospho-L-homoserine → Phosphate + L-Threonine  (cytosol)
   Genes: 47770__SBML_DOTESBML_DOT__peg_._1763

12. rxn12191, EC 1.1.1.-, 1.1.1.1
   NADP + Choline ⇌ NADPH + H+ + Betaine aldehyde  (cytosol)
   Genes: 47770__SBML_DOTESBML_DOT__peg_._1218

13. choline dehydrogenase, EC 1.1.1.1
   NAD + Choline ⇌ NADH + H+ + Betaine aldehyde  (cytosol)
   Genes: 47770__SBML_DOTESBML_DOT__peg_._1218

14. (R)-1-Aminopropan-2-ol:NAD+ oxidoreductase, EC 1.1.1.75
   NAD + 1-Aminopropan-2-ol → NADH + H+ + Aminoacetone  (cytosol)

15. Aminoacetone:oxygen oxidoreductase(deaminating)(flavin-containing), EC 1.4.3.21, 1.4.3.4
   H2O + O2 + Aminoacetone → NH3 + H2O2 + 2-Oxopropanal  (cytosol)

Genes: 47770__SBML_DOTESBML_DOT__peg_._1125, 47770__SBML_DOTESBML_DOT__peg_._1126, 47770__SBML_DOTESBML_DOT__peg_._1764, 47770__SBML_DOTESBML_DOT__peg_._732, 47770__SBML_DOTESBML_DOT__peg_._1619, 47770__SBML_DOTESBML_DOT__peg_._389, 47770__SBML_DOTESBML_DOT__peg_._157, 47770__SBML_DOTESBML_DOT__peg_._1762, 47770__SBML_DOTESBML_DOT__peg_._725, 47770__SBML_DOTESBML_DOT__peg_._540, 47770__SBML_DOTESBML_DOT__peg_._1761, 47770__SBML_DOTESBML_DOT__peg_._1218, 47770__SBML_DOTESBML_DOT__peg_._1763